GCA_002925905.1 (dienerlab/2026_strain_course): L-isoleucine degradation I
Organism: an organism or community that the file does not name
29 reactions and 16 genes.

reaction | equation | compartment | EC | gene rule | PMID
rxn00598_c0: Succinyl-CoA:acetyl-CoA C-acyltransferase | CoA + 3-Oxoadipyl-CoA => Acetyl-CoA + Succinyl-CoA | cytosol | 2.3.1.16, 2.3.1.9 | PRDB01000001_1_454 or PRDB01000006_1_122 or PRDB01000007_1_12 or PRDB01000009_1_35 or PRDB01000015_1_96 | -
rxn00676_c0: acetyl-CoA:propanoyl-CoA 2-C-acetyltransferase | Acetyl-CoA + Propionyl-CoA <=> CoA + 2-Methylacetoacetyl-CoA | cytosol | 2.3.1.16, 2.3.1.9 | PRDB01000001_1_454 or PRDB01000006_1_122 or PRDB01000007_1_12 or PRDB01000009_1_35 or PRDB01000015_1_96 | -
rxn00874_c0: butanoyl-CoA:acetyl-CoA C-butanoyltransferase | Acetyl-CoA + Butyryl-CoA <=> CoA + 3-Oxohexanoyl-CoA | cytosol | 2.3.1.16, 2.3.1.9 | PRDB01000001_1_454 or PRDB01000006_1_122 or PRDB01000007_1_12 or PRDB01000009_1_35 or PRDB01000015_1_96 | -
rxn02680_c0: Octanoyl-CoA:acetyl-CoA C-acyltransferase | Acetyl-CoA + Octanoyl-CoA <=> CoA + 3-Oxodecanoyl-CoA | cytosol | 2.3.1.16, 2.3.1.9 | PRDB01000001_1_454 or PRDB01000006_1_122 or PRDB01000007_1_12 or PRDB01000009_1_35 or PRDB01000015_1_96 | -
rxn02804_c0: myristoyl-CoA:acetylCoA C-myristoyltransferase | Acetyl-CoA + Myristoyl-CoA <=> CoA + 3-Oxopalmitoyl-CoA | cytosol | 2.3.1.16, 2.3.1.9 | PRDB01000001_1_454 or PRDB01000006_1_122 or PRDB01000007_1_12 or PRDB01000009_1_35 or PRDB01000015_1_96 | -
rxn03243_c0: Decanoyl-CoA:acetyl-CoA C-acyltransferase | Acetyl-CoA + Decanoyl-CoA <=> CoA + 3-Oxododecanoyl-CoA | cytosol | 2.3.1.16, 2.3.1.9 | PRDB01000001_1_454 or PRDB01000006_1_122 or PRDB01000007_1_12 or PRDB01000009_1_35 or PRDB01000015_1_96 | -
rxn03248_c0: Hexanoyl-CoA:acetyl-CoA C-acyltransferase | Acetyl-CoA + Hexanoyl-CoA <=> CoA + 3-Oxooctanoyl-CoA | cytosol | 2.3.1.16, 2.3.1.9 | PRDB01000001_1_454 or PRDB01000006_1_122 or PRDB01000007_1_12 or PRDB01000009_1_35 or PRDB01000015_1_96 | -
rxn03796_c0: rxn03796 | CoA + Benzoyl acetyl-CoA <=> H+ + Acetyl-CoA + Benzoyl-CoA | cytosol | 2.3.1.16, 2.3.1.9 | PRDB01000001_1_454 or PRDB01000006_1_122 or PRDB01000007_1_12 or PRDB01000009_1_35 or PRDB01000015_1_96 | -
rxn05831_c0: Acyl-CoA:acetyl-CoA C-acyltransferase | Acetyl-CoA + Acyl-CoA <=> CoA + 3-Oxoacyl-CoA | cytosol | 2.3.1.16, 2.3.1.9 | PRDB01000001_1_454 or PRDB01000006_1_122 or PRDB01000007_1_12 or PRDB01000009_1_35 or PRDB01000015_1_96 | -
rxn06510_c0: Lauroyl-CoA:acetyl-CoA C-acyltransferase | Acetyl-CoA + Lauroyl-CoA <=> CoA + 3-Oxotetradecanoyl-CoA | cytosol | 2.3.1.16, 2.3.1.9 | PRDB01000001_1_454 or PRDB01000006_1_122 or PRDB01000007_1_12 or PRDB01000009_1_35 or PRDB01000015_1_96 | -
rxn07681_c0: rxn07681 | Acetyl-CoA + OPC6-CoA <=> CoA + 3-Oxo-OPC8-CoA | cytosol | 2.3.1.16, 2.3.1.9 | PRDB01000001_1_454 or PRDB01000006_1_122 or PRDB01000007_1_12 or PRDB01000009_1_35 or PRDB01000015_1_96 | -
rxn07685_c0: rxn07685 | Acetyl-CoA + OPC4-CoA <=> CoA + 3-Oxo-OPC6-CoA | cytosol | 2.3.1.16, 2.3.1.9 | PRDB01000001_1_454 or PRDB01000006_1_122 or PRDB01000007_1_12 or PRDB01000009_1_35 or PRDB01000015_1_96 | -
rxn07689_c0: rxn07689 | Acetyl-CoA + (+)-7-Isojasmonic acid CoA <=> CoA + 3-Oxo-OPC4-CoA | cytosol | 2.3.1.16, 2.3.1.9 | PRDB01000001_1_454 or PRDB01000006_1_122 or PRDB01000007_1_12 or PRDB01000009_1_35 or PRDB01000015_1_96 | -
rxn07727_c0: rxn07727 | Acetyl-CoA + (4Z,7Z,10Z,13Z,16Z,19Z)-Docosahexaenoyl-CoA <=> CoA + (6Z,9Z,12Z,15Z,18Z,21Z)-3-Oxotetracosahexa-6,9,12,15,18,21-enoyl-CoA | cytosol | 2.3.1.16, 2.3.1.9 | PRDB01000001_1_454 or PRDB01000006_1_122 or PRDB01000007_1_12 or PRDB01000009_1_35 or PRDB01000015_1_96 | -
rxn07743_c0: rxn07743 | Acetyl-CoA + (4Z,7Z,10Z,13Z,16Z)-Docosapentaenoyl-CoA <=> CoA + (6Z,9Z,12Z,15Z,18Z)-3-Oxotetracosapenta-6,9,12,15,18-enoyl-CoA | cytosol | 2.3.1.16, 2.3.1.9 | PRDB01000001_1_454 or PRDB01000006_1_122 or PRDB01000007_1_12 or PRDB01000009_1_35 or PRDB01000015_1_96 | -
rxn07880_c0: 7-methyl-3-oxo-6-octenoyl-CoA:acetyl-CoA C-acyltransferase | CoA + 7-Methyl-3-oxo-6-octenoyl-CoA <=> Acetyl-CoA + 5-Methylhex-4-enoyl-CoA | cytosol | 2.3.1.16, 2.3.1.9 | PRDB01000001_1_454 or PRDB01000006_1_122 or PRDB01000007_1_12 or PRDB01000009_1_35 or PRDB01000015_1_96 | -
rxn07884_c0: 3-methylcrotonyl-CoA:acetyl-CoA C-acyltransferase | CoA + 5-Methyl-3-oxo-4-hexenoyl-CoA <=> H+ + Acetyl-CoA + Dimethylacryloyl-CoA | cytosol | 2.3.1.16, 2.3.1.9 | PRDB01000001_1_454 or PRDB01000006_1_122 or PRDB01000007_1_12 or PRDB01000009_1_35 or PRDB01000015_1_96 | -
rxn00806_c0: L-Leucine:2-oxoglutarate aminotransferase | 2-Oxoglutarate + L-Leucine <=> L-Glutamate + 4MOP | cytosol | 2.6.1.6, 2.6.1.42 | PRDB01000001_1_381 or PRDB01000001_1_549 or PRDB01000017_1_79 | -
rxn00903_c0: L-Valine:2-oxoglutarate aminotransferase | 2-Oxoglutarate + L-Valine <=> L-Glutamate + 3-Methyl-2-oxobutanoate | cytosol | 2.6.1.6, 2.6.1.42 | PRDB01000001_1_381 or PRDB01000001_1_549 or PRDB01000017_1_79 | -
rxn01575_c0: L-Isoleucine:2-oxoglutarate aminotransferase | 2-Oxoglutarate + L-Isoleucine <=> L-Glutamate + 3MOP | cytosol | 2.6.1.6, 2.6.1.42 | PRDB01000001_1_381 or PRDB01000001_1_549 or PRDB01000017_1_79 | -
rxn02269_c0: (S)-3-methyl-2-oxopentanoate:NAD+ 2-oxidoreductase (CoA-methylbutanoylating) | NAD + CoA + 3MOP => CO2 + NADH + 2-Methylbutyryl-CoA | cytosol | 1.2.1.25 | PRDB01000008_1_26 and PRDB01000022_1_48 | -
rxn00899_c0: 3-methyl-2-oxobutanoate:NAD+ oxidoreductase (CoA-mehtylpropanoylating) | NAD + CoA + 3-Methyl-2-oxobutanoate => CO2 + NADH + Isobutyryl-CoA | cytosol | 1.2.1.25 | PRDB01000008_1_26 and PRDB01000022_1_48 | -
rxn01207_c0: 4-methyl-2-oxopentanoate:NAD+ oxidoreductase (CoA-mehtylpropanoylating) | NAD + CoA + 4MOP => CO2 + NADH + Isovaleryl-CoA | cytosol | 1.2.1.25 | PRDB01000008_1_26 and PRDB01000022_1_48 | -
rxn02167_c0: (S)-3-Hydroxybutanoyl-CoA hydro-lyase | (S)-3-Hydroxybutyryl-CoA <=> H2O + Crotonyl-CoA | cytosol | 4.2.1.55 | PRDB01000002_1_3 or PRDB01000007_1_2 | -
rxn02168_c0: (3R)-3-Hydroxybutanoyl-CoA hydro-lyase | (R)-3-Hydroxybutanoyl-CoA <=> H2O + Crotonyl-CoA | cytosol | 4.2.1.55 | PRDB01000002_1_3 or PRDB01000007_1_2 | -
rxn03874_c0: rxn03874 | H2O + H+ + Crotonyl-CoA <=> 3-Hydroxybutanoyl-CoA | cytosol | 4.2.1.55 | PRDB01000002_1_3 or PRDB01000007_1_2 | -
rxn02934_c0: (2S,3S)-3-Hydroxy-2-methylbutanoyl-CoA hydro-liase | 2-methyl-3-hydroxy-butyryl-CoA <=> H2O + Tiglyl-CoA | cytosol | 4.2.1.17 | PRDB01000001_1_455 or PRDB01000007_1_8 or PRDB01000007_1_9 or PRDB01000009_1_36 | -
rxn03288_c0: acetyl-CoA C-acyltransferase, putative / 3-ketoacyl-CoA thiolase, putative | CoA + 3alpha,7alpha-Dihydroxy-5beta-24-oxocholestanoyl-CoA => Propionyl-CoA + Chenodeoxyglycocholoyl-CoA | cytosol | 2.3.1.16, 2.3.1.9 | PRDB01000001_1_454 or PRDB01000006_1_122 or PRDB01000007_1_12 or PRDB01000009_1_35 or PRDB01000015_1_96 | -
rxn08767_c0: 3-ketoacyl-CoA thiolase | CoA + 3-Oxostearoyl-CoA => H+ + Acetyl-CoA + Palmitoyl-CoA | cytosol | 2.3.1.16, 2.3.1.9 | PRDB01000001_1_454 or PRDB01000006_1_122 or PRDB01000007_1_12 or PRDB01000009_1_35 or PRDB01000015_1_96 | -